One subsystem of AGORA 1.03 Enterococcus sp. 7L76, a genome-scale metabolic model of Enterococcus sp. 7L76: 12 reactions and 12 genes.

- cellobiose + H2O → 2 D-glucose in the cytosol. 1,4-beta-D-Glucan glucohydrolase (EC 3.2.1.21, 3.2.1.74), encoded by 657310.3.peg.1199 or 657310.3.peg.2504 or (657310.3.peg.2510 and 657310.3.peg.2511) or 657310.3.peg.2864.
- H2O + alpha-Methyl-D-glucoside ⇌ D-glucose + methanol in the cytosol. beta-glucosidase (methyl-alpha-D-glucoside), encoded by 657310.3.peg.1199 or 657310.3.peg.2504 or (657310.3.peg.2510 and 657310.3.peg.2511) or 657310.3.peg.2864.
- H2O + beta-Methylglucoside ⇌ D-glucose + methanol in the cytosol. beta-glucosidase, encoded by 657310.3.peg.1199 or 657310.3.peg.2504 or (657310.3.peg.2510 and 657310.3.peg.2511) or 657310.3.peg.2864.
- Maltose + phosphate ⇌ beta D-Glucose 1-phosphate + D-glucose in the cytosol. Maltose phosphorylase, encoded by 657310.3.peg.1340.
- phosphate + Trehalose ⇌ beta D-Glucose 1-phosphate + D-glucose in the cytosol. alpha,alpha-Trehalose:orthophosphate beta-D-glucosyltransferase, encoded by 657310.3.peg.1340.
- cellobiose + H2O ⇌ 2 beta D-glucose in the cytosol. 1,4-beta-D-Glucan glucohydrolase, reversible, encoded by 657310.3.peg.1199 or 657310.3.peg.2504 or (657310.3.peg.2510 and 657310.3.peg.2511) or 657310.3.peg.2864.
- H2O + Sucrose 6-phosphate → D-Fructose + D-Glucose 6-phosphate in the cytosol. beta-fructofuranosidase (EC 3.2.1.26), encoded by 657310.3.peg.2862.
- phosphate + alpha,alpha-Trehalose 6-phosphate ⇌ D-Glucose 1-phosphate + D-Glucose 6-phosphate in the cytosol. trehalose 6-phosphate:phosphate b-D-glucosyltransferase, encoded by 657310.3.peg.2137.
- H2O + Maltose → 2 D-glucose in the cytosol. Alpha-Glucosidase (EC 3.2.1.20), encoded by 657310.3.peg.2630.
- H2O + Maltose 6-phosphate → D-Glucose 6-phosphate + D-glucose in the cytosol. maltose-6-phosphate hydrolase, no gene assigned.
- Acetyl-CoA + Maltose ⇌ Acetyl-maltose + CoA in the cytosol. maltose O-acetyltransferase (EC 2.3.1.79), encoded by 657310.3.peg.1801 or 657310.3.peg.820.
- H2O + alpha,alpha-Trehalose 6-phosphate → D-Glucose 6-phosphate + D-glucose in the cytosol. trehalose-6-phosphate hydrolase (EC 3.2.1.122, 3.2.1.93), encoded by 657310.3.peg.2629.

Genes: 657310.3.peg.1199, 657310.3.peg.2504, 657310.3.peg.2510, 657310.3.peg.2511, 657310.3.peg.2864, 657310.3.peg.2862, 657310.3.peg.2630, 657310.3.peg.1801, 657310.3.peg.820, 657310.3.peg.1340, 657310.3.peg.2629, 657310.3.peg.2137

Subsystem: Starch and sucrose metabolism